AGORA2 Escherichia coli TW10722: Glycerophospholipid metabolism (part 1 of 2)
Organism: Escherichia coli TW10722
190 reactions and 29 genes.

reaction | equation | compartment | EC | gene rule | PMID
AIHPDCOATA: 14-methyl-hexa-decanoyl-ACP[acyl-carrier-protein] transferase | 14-methyl-hexa-decanoyl-ACP + Coenzyme A <-> acyl carrier protein + fa12coa,Anteiso-C17:0 CoA Anteisoheptadecanoyl-CoA | cytosol | 2.3.1.180 | TW10722_RS0110485 | -
2MBCOATA: 2-methylbutanoyl-CoA[acyl-carrier-protein] transferase | 2-methylbutanoyl-CoA(4-) + acyl carrier protein <-> 2-methylbutanoyl-ACP,2-methylbutyryl-ACP + Coenzyme A | cytosol | 2.3.1.180 | TW10722_RS0110485 | -
AIPDCOATA: 12-methyl-tetra-decanoyl-ACP[acyl-carrier-protein] transferase | 12-methyl-tetra-decanoyl-ACP + Coenzyme A <-> acyl carrier protein + fa4coa,Anteiso-C15:0 CoA Anteisopentadecanoyl-CoA | cytosol | 2.3.1.180 | TW10722_RS0110485 | -
IBCOATA: 2-methylpropionyl-CoA[acyl-carrier-protein] transferase | acyl carrier protein + isobutyryl-CoA(4-) <-> 2-methylpropionyl-ACP,isobutyryl-ACP + Coenzyme A | cytosol | 2.3.1.180 | TW10722_RS0110485 | -
IHDCOATA: 14-methyl-pentadecanoyl-ACP[acyl-carrier-protein] transferase | 14-methyl-pentadecanoyl-ACP + Coenzyme A <-> acyl carrier protein + fa6coa,Iso-C16:0 CoA Isohexadecanoyl-CoA | cytosol | 2.3.1.180 | TW10722_RS0110485 | -
IHPDCOATA: 15-methyl-hexa-decanoyl-ACP[acyl-carrier-protein] transferase | 15-methyl-hexa-decanoyl-ACP + Coenzyme A <-> acyl carrier protein + fa11coa, Iso-C17:0 CoA Isoheptadecanoyl-CoA | cytosol | 2.3.1.180 | TW10722_RS0110485 | -
IPDCOATA: 13-methyl-tetra-decanoyl-ACP[acyl-carrier-protein] transferase | 13-methyl-tetra-decanoyl-ACP + Coenzyme A <-> acyl carrier protein + fa3coa,Iso-C15:0 CoA Isopentadecanoyl-CoA | cytosol | 2.3.1.180 | TW10722_RS0110485 | -
ITDCOATA: 12-methyl-tridecanoyl-ACP[acyl-carrier-protein] transferase | 12-methyl-tridecanoyl-ACP + Coenzyme A <-> acyl carrier protein + fa1coa,Iso-C14:0 CoA Isotetradecanoyl-CoA | cytosol | 2.3.1.180 | TW10722_RS0110485 | -
IVCOATA: 3-methylbutanoyl-CoA[acyl-carrier-protein] transferase | acyl carrier protein + Isovaleryl-CoA <-> 3-methylbutanoyl-ACP,isovaleryl-ACP + Coenzyme A | cytosol | 2.3.1.180 | TW10722_RS0110485 | -
PMTCOATA: hexadecanoyl-ACP[acyl-carrier-protein] transferase | Coenzyme A + Palmitoyl-ACP (n-C16:0ACP) <-> acyl carrier protein + Palmitoyl-CoA (n-C16:0CoA) | cytosol | 2.3.1.180 | TW10722_RS0110485 | -
STCOATA: stearyl-ACP[acyl-carrier-protein] transferase | Coenzyme A + Octadecanoyl-ACP (n-C18:0ACP) <-> acyl carrier protein + Stearoyl-CoA (n-C18:0CoA) | cytosol | 2.3.1.180 | TW10722_RS0110485 | -
TDCOATA: tetradecanoyl-ACP[acyl-carrier-protein] transferase | Coenzyme A + Myristoyl-ACP (n-C14:0ACP) <-> acyl carrier protein + Tetradecanoyl-CoA (n-C14:0CoA) | cytosol | 2.3.1.180 | TW10722_RS0110485 | -
ACOAAGPAT140: myristoyl-1-acylglycerol-3-phosphate O-acyltransferase | 1-tetradecanoyl-sn-glycerol 3-phosphate + Tetradecanoyl-CoA (n-C14:0CoA) -> Coenzyme A + 1,2-ditetradecanoyl-sn-glycerol 3-phosphate | cytosol | 2.3.1.51 | TW10722_RS0119785 | -
DASYN140: CDP-diacylglycerol synthetase (n-C14:0) | CTP + proton + 1,2-ditetradecanoyl-sn-glycerol 3-phosphate -> CDP-1,2-ditetradecanoylglycerol + Diphosphate | cytosol | 2.7.7.41 | TW10722_RS0106555 or TW10722_RS0121555 | -
CDAPPA140: CDP-Diacylglycerol pyrophostatase (n-C14:0) | CDP-1,2-ditetradecanoylglycerol + Water -> CMP + 2 proton + 1,2-ditetradecanoyl-sn-glycerol 3-phosphate | cytosol | 3.6.1.26 | TW10722_RS0124685 | -
PGSA140: Phosphatidylglycerol synthase (n-C14:0) | CDP-1,2-ditetradecanoylglycerol + Glycerol 3-phosphate -> CMP + proton + Phosphatidylglycerophosphate (ditetradecanoyl, n-C14:0) | cytosol | 2.7.8.5 | TW10722_RS0121560 or TW10722_RS0121195 | -
PGPP140: phosphatidylglycerol phosphate phosphatase (n-C14:0) | Water + Phosphatidylglycerophosphate (ditetradecanoyl, n-C14:0) -> Phosphatidylglycerol (ditetradecanoyl, n-C14:0) + hydrogenphosphate | cytosol | 3.1.3.27 | TW10722_RS0112130 or TW10722_RS0117175 | -
CLPNS140: myristoyl-cardiolipin synthase | 2 Phosphatidylglycerol (ditetradecanoyl, n-C14:0) <-> cardiolipin (tetratetradecanoyl, n-C14:0) + Glycerol | cytosol | 2.7.8.- | TW10722_RS0122685 or TW10722_RS32625 or TW10722_RS0128050 | -
CLPNS160: palmitoyl-cardiolipin synthase | 2 Phosphatidylglycerol (dihexadecanoyl, n-C16:0) <-> cardiolipin (tetrahexadecanoyl, n-C16:0) + Glycerol | cytosol | 2.7.8.- | TW10722_RS0128050 or TW10722_RS32625 or TW10722_RS0122685 | -
CLPNS180: stearoyl-cardiolipin synthase | 2 Phosphatidylglycerol (dioctadecanoyl, n-C18:0) <-> cardiolipin (tetraoctadecanoyl, n-C18:0) + Glycerol | cytosol | 2.7.8.- | TW10722_RS0128050 or TW10722_RS0122685 or TW10722_RS32625 | -
CLPNSAI15: anteisopentadecanoyl-cardiolipin synthase | 2 Phosphatidylglycerol (12-methyl-tetradecanoyl, anteiso-C15) <-> cardiolipin (12-methyl-tetradecanoyl, anteiso-C15) + Glycerol | cytosol | 2.7.8.- | TW10722_RS0122685 or TW10722_RS32625 or TW10722_RS0128050 | -
CLPNSAI17: anteisoheptadecanoyl-cardiolipin synthase | 2 Phosphatidylglycerol (14-methyl-hexadecanoyl, anteiso-C17) <-> cardiolipin (14-methyl-hexadecanoyl, anteiso-C17) + Glycerol | cytosol | 2.7.8.- | TW10722_RS32625 or TW10722_RS0122685 or TW10722_RS0128050 | -
CLPNSI14: isotetradecanoyl-cardiolipin synthase | 2 Phosphatidylglycerol (12-methyltridecanoyl, iso-C14) <-> cardiolipin (12-methyl-tridecanoyl, iso-C14) + Glycerol | cytosol | 2.7.8.- | TW10722_RS0122685 or TW10722_RS32625 or TW10722_RS0128050 | -
CLPNSI15: isopentadecanoyl-cardiolipin synthase | 2 Phosphatidylglycerol (13-methyltetradecanoyl, iso-C15) <-> cardiolipin (13-methyl-tetradecanoyl, iso-C15) + Glycerol | cytosol | 2.7.8.- | TW10722_RS0128050 or TW10722_RS32625 or TW10722_RS0122685 | -
CLPNSI16: isohexadecanoyl-cardiolipin synthase | 2 Phosphatidylglycerol (14-methylpentadecanoyl, iso-C16) <-> cardiolipin (14-methyl-pentadecanoyl, iso-C16) + Glycerol | cytosol | 2.7.8.- | TW10722_RS0122685 or TW10722_RS32625 or TW10722_RS0128050 | -
CLPNSI17: isoheptadecanoyl-cardiolipin synthase | 2 Phosphatidylglycerol (15-methyl-hexadecanoyl, iso-C17) <-> cardiolipin (15-methyl-hexadecanoyl, iso-C17) + Glycerol | cytosol | 2.7.8.- | TW10722_RS0128050 or TW10722_RS32625 or TW10722_RS0122685 | -
GLYCDx: Glycerol dehydrogenase | Glycerol + Nicotinamide adenine dinucleotide -> glycerone + proton + Nicotinamide adenine dinucleotide - reduced | cytosol | 1.1.1.6 | TW10722_RS0105315 or TW10722_RS0109280 | -
GLYK: Glycerol Kinase | ATP + Glycerol -> ADP + Glycerol 3-phosphate + proton | cytosol | 2.7.1.30 | TW10722_RS0124725 | -
G3PAT120: glycerol-3-phosphate acyltransferase (C12:0) | Dodecanoyl-ACP (n-C12:0ACP) + Glycerol 3-phosphate -> 1-acyl-sn-glycerol 3-phosphate(2-) + acyl carrier protein | cytosol | 2.3.1.15 | TW10722_RS0120215 or (TW10722_RS0110495 and TW10722_RS0119600) | -
AGPAT120: 1-tetradecanoyl-sn-glycerol 3-phosphate O-acyltransferase (n-C12:0) | 1-acyl-sn-glycerol 3-phosphate(2-) + Dodecanoyl-ACP (n-C12:0ACP) -> acyl carrier protein + 1,2-didodecanoyl-sn-glycerol 3-phosphate | cytosol | 2.3.1.51 | TW10722_RS0119785 | -
DASYN120: CDP-diacylglycerol synthetase (n-C12:0) | CTP + proton + 1,2-didodecanoyl-sn-glycerol 3-phosphate -> CDP-1,2-didodecanoylglycerol + Diphosphate | cytosol | 2.7.7.41 | TW10722_RS0106555 or TW10722_RS0121555 | -
CDAPPA120: CDP-Diacylglycerol pyrophostatase (n-C12:0) | CDP-1,2-didodecanoylglycerol + Water -> CMP + 2 proton + 1,2-didodecanoyl-sn-glycerol 3-phosphate | cytosol | 3.6.1.26 | TW10722_RS0124685 | -
PGSA120: Phosphatidylglycerol synthase (n-C12:0) | CDP-1,2-didodecanoylglycerol + Glycerol 3-phosphate -> CMP + proton + Phosphatidylglycerophosphate (didodecanoyl, n-C12:0) | cytosol | 2.7.8.5 | TW10722_RS0121195 or TW10722_RS0121560 | -
PGPP120: phosphatidylglycerol phosphate phosphatase (n-C14:0) | Water + Phosphatidylglycerophosphate (didodecanoyl, n-C12:0) -> Phosphatidylglycerol (didodecanoyl, n-C12:0) + hydrogenphosphate | cytosol | 3.1.3.27 | TW10722_RS0112130 or TW10722_RS0117175 | -
PSSA120: Phosphatidylserine syntase (n-C12:0) | CDP-1,2-didodecanoylglycerol + L-serine -> CMP + proton + phosphatidylserine (didodecanoyl, n-C12:0) | cytosol | 2.7.8.8 | TW10722_RS0114135 | -
PSD120: Phosphatidylserine decarboxylase (n-C12:0) | proton + phosphatidylserine (didodecanoyl, n-C12:0) -> Carbon dioxide + phosphatidylethanolamine (didodecanoyl, n-C12:0) | cytosol | 4.1.1.65 | TW10722_RS0104730 | -
LPLIPAL1A120: Lysophospholipase L1 (2-acylglycerophosphotidate, n-C12:0) | 1-acyl-sn-glycerol 3-phosphate(2-) + Water -> laurate + Glycerol 3-phosphate + proton | cytosol | 3.1.1.5 | TW10722_RS0114845 | -
G3PAT140: glycerol-3-phosphate acyltransferase (C14:0) | Glycerol 3-phosphate + Myristoyl-ACP (n-C14:0ACP) -> 1-tetradecanoyl-sn-glycerol 3-phosphate + acyl carrier protein | cytosol | 2.3.1.15 | TW10722_RS0120215 or (TW10722_RS0110495 and TW10722_RS0119600) | -
AGPAT140: 1-tetradecanoyl-sn-glycerol 3-phosphate O-acyltransferase (n-C14:0) | 1-tetradecanoyl-sn-glycerol 3-phosphate + Myristoyl-ACP (n-C14:0ACP) -> acyl carrier protein + 1,2-ditetradecanoyl-sn-glycerol 3-phosphate | cytosol | 2.3.1.51 | TW10722_RS0119785 | -
LPLIPAL1A140: Lysophospholipase L1 (2-acylglycerophosphotidate, n-C14:0) | 1-tetradecanoyl-sn-glycerol 3-phosphate + Water -> Glycerol 3-phosphate + proton + tetradecanoate (n-C14:0) | cytosol | 3.1.1.5 | TW10722_RS0114845 | -
G3PAT141: glycerol-3-phosphate acyltransferase (C14:1) | Glycerol 3-phosphate + cis-tetradec-7-enoyl-[acyl-carrier protein] (n-C14:1) -> 1-tetradec-7-enoyl-sn-glycerol 3-phosphate + acyl carrier protein | cytosol | 2.3.1.15 | TW10722_RS0120215 or (TW10722_RS0110495 and TW10722_RS0119600) | -
AGPAT141: 1-tetradec-7-enoyl-sn-glycerol 3-phosphate O-acyltransferase (n-C14:1) | 1-tetradec-7-enoyl-sn-glycerol 3-phosphate + cis-tetradec-7-enoyl-[acyl-carrier protein] (n-C14:1) -> acyl carrier protein + 1,2-ditetradec-7-enoyl-sn-glycerol 3-phosphate | cytosol | 2.3.1.51 | TW10722_RS0119785 | -
DASYN141: CDP-diacylglycerol synthetase (n-C14:1) | CTP + proton + 1,2-ditetradec-7-enoyl-sn-glycerol 3-phosphate -> CDP-1,2-ditetradec-7-enoylglycerol + Diphosphate | cytosol | 2.7.7.41 | TW10722_RS0121555 or TW10722_RS0106555 | -
CDAPPA141: CDP-Diacylglycerol pyrophostatase (n-C14:1) | CDP-1,2-ditetradec-7-enoylglycerol + Water -> CMP + 2 proton + 1,2-ditetradec-7-enoyl-sn-glycerol 3-phosphate | cytosol | 3.6.1.26 | TW10722_RS0124685 | -
PGSA141: Phosphatidylglycerol synthase (n-C14:1) | CDP-1,2-ditetradec-7-enoylglycerol + Glycerol 3-phosphate -> CMP + proton + Phosphatidylglycerophosphate (ditetradec-7-enoyl, n-C14:1) | cytosol | 2.7.8.5 | TW10722_RS0121195 or TW10722_RS0121560 | -
PGPP141: phosphatidylglycerol phosphate phosphatase (n-C14:1) | Water + Phosphatidylglycerophosphate (ditetradec-7-enoyl, n-C14:1) -> Phosphatidylglycerol (ditetradec-7-enoyl, n-C14:1) + hydrogenphosphate | cytosol | 3.1.3.27 | TW10722_RS0112130 or TW10722_RS0117175 | -
PSSA141: Phosphatidylserine syntase (n-C14:1) | CDP-1,2-ditetradec-7-enoylglycerol + L-serine -> CMP + proton + phosphatidylserine (ditetradec-7-enoyl, n-C14:1) | cytosol | 2.7.8.8 | TW10722_RS0114135 | -
PSD141: Phosphatidylserine decarboxylase (n-C14:1) | proton + phosphatidylserine (ditetradec-7-enoyl, n-C14:1) -> Carbon dioxide + phosphatidylethanolamine (ditetradec-7-enoyl, n-C14:1) | cytosol | 4.1.1.65 | TW10722_RS0104730 | -
LPLIPAL1A141: Lysophospholipase L1 (2-acylglycerophosphotidate, n-C14:1) | 1-tetradec-7-enoyl-sn-glycerol 3-phosphate + Water -> Glycerol 3-phosphate + proton + tetradecenoate (n-C14:1) | cytosol | 3.1.1.5 | TW10722_RS0114845 | -
G3PAT160: glycerol-3-phosphate acyltransferase (C16:0) | Glycerol 3-phosphate + Palmitoyl-ACP (n-C16:0ACP) -> 1-hexadecanoyl-sn-glycerol 3-phosphate + acyl carrier protein | cytosol | 2.3.1.15 | TW10722_RS0120215 or (TW10722_RS0110495 and TW10722_RS0119600) | -
ACOAAGPAT160: palmitoyl-1-acylglycerol-3-phosphate O-acyltransferase | 1-hexadecanoyl-sn-glycerol 3-phosphate + Palmitoyl-CoA (n-C16:0CoA) -> Coenzyme A + 1,2-dihexadecanoyl-sn-glycerol 3-phosphate | cytosol | 2.3.1.51 | TW10722_RS0119785 | -
DASYN160: CDP-diacylglycerol synthetase (n-C16:0) | CTP + proton + 1,2-dihexadecanoyl-sn-glycerol 3-phosphate -> CDP-1,2-dihexadecanoylglycerol + Diphosphate | cytosol | 2.7.7.41 | TW10722_RS0121555 or TW10722_RS0106555 | -
CDAPPA160: CDP-Diacylglycerol pyrophostatase (n-C16:0) | CDP-1,2-dihexadecanoylglycerol + Water -> CMP + 2 proton + 1,2-dihexadecanoyl-sn-glycerol 3-phosphate | cytosol | 3.6.1.26 | TW10722_RS0124685 | -
PGSA160: Phosphatidylglycerol synthase (n-C16:0) | CDP-1,2-dihexadecanoylglycerol + Glycerol 3-phosphate -> CMP + proton + Phosphatidylglycerophosphate (dihexadecanoyl, n-C16:0) | cytosol | 2.7.8.5 | TW10722_RS0121560 or TW10722_RS0121195 | -
PGPP160: phosphatidylglycerol phosphate phosphatase (n-C16:0) | Water + Phosphatidylglycerophosphate (dihexadecanoyl, n-C16:0) -> Phosphatidylglycerol (dihexadecanoyl, n-C16:0) + hydrogenphosphate | cytosol | 3.1.3.27 | TW10722_RS0112130 or TW10722_RS0117175 | -
PSSA160: Phosphatidylserine syntase (n-C16:0) | CDP-1,2-dihexadecanoylglycerol + L-serine -> CMP + proton + phosphatidylserine (dihexadecanoyl, n-C16:0) | cytosol | 2.7.8.8 | TW10722_RS0114135 | -
PSD160: Phosphatidylserine decarboxylase (n-C16:0) | proton + phosphatidylserine (dihexadecanoyl, n-C16:0) -> Carbon dioxide + phosphatidylethanolamine (dihexadecanoyl, n-C16:0) | cytosol | 4.1.1.65 | TW10722_RS0104730 | -
AGPAT160: 1-hexadecanoyl-sn-glycerol 3-phosphate O-acyltransferase (n-C16:0) | 1-hexadecanoyl-sn-glycerol 3-phosphate + Palmitoyl-ACP (n-C16:0ACP) -> acyl carrier protein + 1,2-dihexadecanoyl-sn-glycerol 3-phosphate | cytosol | 2.3.1.51 | TW10722_RS0119785 | -
LPLIPAL1A160: Lysophospholipase L1 (2-acylglycerophosphotidate, n-C16:0) | 1-hexadecanoyl-sn-glycerol 3-phosphate + Water -> Glycerol 3-phosphate + proton + Hexadecanoate (n-C16:0) | cytosol | 3.1.1.5 | TW10722_RS0114845 | -
G3PAT161: glycerol-3-phosphate acyltransferase (C16:1) | Glycerol 3-phosphate + cis-hexadec-9-enoyl-[acyl-carrier protein] (n-C16:1) -> 1-hexadec-9-enoyl-sn-glycerol 3-phosphate + acyl carrier protein | cytosol | 2.3.1.15 | TW10722_RS0120215 or (TW10722_RS0119600 and TW10722_RS0110495) | -
AGPAT161: 1-hexadec-7-enoyl-sn-glycerol 3-phosphate O-acyltransferase (n-C16:1) | 1-hexadec-9-enoyl-sn-glycerol 3-phosphate + cis-hexadec-9-enoyl-[acyl-carrier protein] (n-C16:1) -> acyl carrier protein + 1,2-dihexadec-9-enoyl-sn-glycerol 3-phosphate | cytosol | 2.3.1.51 | TW10722_RS0119785 | -
DASYN161: CDP-diacylglycerol synthetase (n-C16:1) | CTP + proton + 1,2-dihexadec-9-enoyl-sn-glycerol 3-phosphate -> CDP-1,2-dihexadec-9-enoylglycerol + Diphosphate | cytosol | 2.7.7.41 | TW10722_RS0106555 or TW10722_RS0121555 | -
CDAPPA161: CDP-Diacylglycerol pyrophostatase (n-C16:1) | CDP-1,2-dihexadec-9-enoylglycerol + Water -> CMP + 2 proton + 1,2-dihexadec-9-enoyl-sn-glycerol 3-phosphate | cytosol | 3.6.1.26 | TW10722_RS0124685 | -
PGSA161: Phosphatidylglycerol synthase (n-C16:1) | CDP-1,2-dihexadec-9-enoylglycerol + Glycerol 3-phosphate -> CMP + proton + Phosphatidylglycerophosphate (dihexadec-9-enoyl, n-C16:1) | cytosol | 2.7.8.5 | TW10722_RS0121195 or TW10722_RS0121560 | -
PGPP161: phosphatidylglycerol phosphate phosphatase (n-C16:1) | Water + Phosphatidylglycerophosphate (dihexadec-9-enoyl, n-C16:1) -> Phosphatidylglycerol (dihexadec-9-enoyl, n-C16:1) + hydrogenphosphate | cytosol | 3.1.3.27 | TW10722_RS0112130 or TW10722_RS0117175 | -
PSSA161: Phosphatidylserine syntase (n-C16:1) | CDP-1,2-dihexadec-9-enoylglycerol + L-serine -> CMP + proton + phosphatidylserine (dihexadec-9-enoyl, n-C16:1) | cytosol | 2.7.8.8 | TW10722_RS0114135 | -
PSD161: Phosphatidylserine decarboxylase (n-C16:1) | proton + phosphatidylserine (dihexadec-9-enoyl, n-C16:1) -> Carbon dioxide + phosphatidylethanolamine (dihexadec-9enoyl, n-C16:1) | cytosol | 4.1.1.65 | TW10722_RS0104730 | -
LPLIPAL1A161: Lysophospholipase L1 (2-acylglycerophosphotidate, n-C16:1) | 1-hexadec-9-enoyl-sn-glycerol 3-phosphate + Water -> Glycerol 3-phosphate + proton + Hexadecenoate (n-C16:1) | cytosol | 3.1.1.5 | TW10722_RS0114845 | -
G3PAT180: glycerol-3-phosphate acyltransferase (C18:0) | Glycerol 3-phosphate + Octadecanoyl-ACP (n-C18:0ACP) -> 1-octadecanoyl-sn-glycerol 3-phosphate + acyl carrier protein | cytosol | 2.3.1.15 | TW10722_RS0120215 or (TW10722_RS0119600 and TW10722_RS0110495) | -
ACOAAGPAT180: stearoyl-1-acylglycerol-3-phosphate O-acyltransferase | 1-octadecanoyl-sn-glycerol 3-phosphate + Stearoyl-CoA (n-C18:0CoA) -> Coenzyme A + 1,2-dioctadecanoyl-sn-glycerol 3-phosphate | cytosol | 2.3.1.51 | TW10722_RS0119785 | -
DASYN180: CDP-diacylglycerol synthetase (n-C18:0) | CTP + proton + 1,2-dioctadecanoyl-sn-glycerol 3-phosphate -> CDP-1,2-dioctadecanoylglycerol + Diphosphate | cytosol | 2.7.7.41 | TW10722_RS0106555 or TW10722_RS0121555 | -
CDAPPA180: CDP-Diacylglycerol pyrophostatase (n-C18:0) | CDP-1,2-dioctadecanoylglycerol + Water -> CMP + 2 proton + 1,2-dioctadecanoyl-sn-glycerol 3-phosphate | cytosol | 3.6.1.26 | TW10722_RS0124685 | -
PGSA180: Phosphatidylglycerol synthase (n-C18:0) | CDP-1,2-dioctadecanoylglycerol + Glycerol 3-phosphate -> CMP + proton + Phosphatidylglycerophosphate (dioctadecanoyl, n-C18:0) | cytosol | 2.7.8.5 | TW10722_RS0121560 or TW10722_RS0121195 | -
PGPP180: phosphatidylglycerol phosphate phosphatase (n-C18:0) | Water + Phosphatidylglycerophosphate (dioctadecanoyl, n-C18:0) -> Phosphatidylglycerol (dioctadecanoyl, n-C18:0) + hydrogenphosphate | cytosol | 3.1.3.27 | TW10722_RS0112130 or TW10722_RS0117175 | -
PSSA180: Phosphatidylserine syntase (n-C18:0) | CDP-1,2-dioctadecanoylglycerol + L-serine -> CMP + proton + phosphatidylserine (dioctadecanoyl, n-C18:0) | cytosol | 2.7.8.8 | TW10722_RS0114135 | -
PSD180: Phosphatidylserine decarboxylase (n-C18:0) | proton + phosphatidylserine (dioctadecanoyl, n-C18:0) -> Carbon dioxide + phosphatidylethanolamine (dioctadecanoyl, n-C18:0) | cytosol | 4.1.1.65 | TW10722_RS0104730 | -
AGPAT180: 1-octadecanoyl-sn-glycerol 3-phosphate O-acyltransferase (n-C18:0) | 1-octadecanoyl-sn-glycerol 3-phosphate + Octadecanoyl-ACP (n-C18:0ACP) -> acyl carrier protein + 1,2-dioctadecanoyl-sn-glycerol 3-phosphate | cytosol | 2.3.1.51 | TW10722_RS0119785 | -
LPLIPAL1A180: Lysophospholipase L1 (2-acylglycerophosphotidate, n-C18:0) | 1-octadecanoyl-sn-glycerol 3-phosphate + Water -> Glycerol 3-phosphate + proton + octadecanoate (n-C18:0) | cytosol | 3.1.1.5 | TW10722_RS0114845 | -
G3PAT181: glycerol-3-phosphate acyltransferase (C18:1) | Glycerol 3-phosphate + cis-octadec-11-enoyl-[acyl-carrier protein] (n-C18:1) -> 1-octadec-11-enoyl-sn-glycerol 3-phosphate + acyl carrier protein | cytosol | 2.3.1.15 | TW10722_RS0120215 or (TW10722_RS0110495 and TW10722_RS0119600) | -
AGPAT181: 1-octadec-7-enoyl-sn-glycerol 3-phosphate O-acyltransferase (n-C18:1) | 1-octadec-11-enoyl-sn-glycerol 3-phosphate + cis-octadec-11-enoyl-[acyl-carrier protein] (n-C18:1) -> acyl carrier protein + 1,2-dioctadec-11-enoyl-sn-glycerol 3-phosphate | cytosol | 2.3.1.51 | TW10722_RS0119785 | -
DASYN181: CDP-diacylglycerol synthetase (n-C18:1) | CTP + proton + 1,2-dioctadec-11-enoyl-sn-glycerol 3-phosphate -> CDP-1,2-dioctadec-11-enoylglycerol + Diphosphate | cytosol | 2.7.7.41 | TW10722_RS0106555 or TW10722_RS0121555 | -
CDAPPA181: CDP-Diacylglycerol pyrophostatase (n-C18:1) | CDP-1,2-dioctadec-11-enoylglycerol + Water -> CMP + 2 proton + 1,2-dioctadec-11-enoyl-sn-glycerol 3-phosphate | cytosol | 3.6.1.26 | TW10722_RS0124685 | -
PGSA181: Phosphatidylglycerol synthase (n-C18:1) | CDP-1,2-dioctadec-11-enoylglycerol + Glycerol 3-phosphate -> CMP + proton + Phosphatidylglycerophosphate (dioctadec-11-enoyl, n-C18:1) | cytosol | 2.7.8.5 | TW10722_RS0121195 or TW10722_RS0121560 | -
PGPP181: phosphatidylglycerol phosphate phosphatase (n-C18:1) | Water + Phosphatidylglycerophosphate (dioctadec-11-enoyl, n-C18:1) -> Phosphatidylglycerol (dioctadec-11-enoyl, n-C18:1) + hydrogenphosphate | cytosol | 3.1.3.27 | TW10722_RS0112130 or TW10722_RS0117175 | -
PSSA181: Phosphatidylserine syntase (n-C18:1) | CDP-1,2-dioctadec-11-enoylglycerol + L-serine -> CMP + proton + phosphatidylserine (dioctadec-11-enoyl, n-C18:1) | cytosol | 2.7.8.8 | TW10722_RS0114135 | -
PSD181: Phosphatidylserine decarboxylase (n-C18:1) | proton + phosphatidylserine (dioctadec-11-enoyl, n-C18:1) -> Carbon dioxide + phosphatidylethanolamine (dioctadec-11-enoyl, n-C18:1) | cytosol | 4.1.1.65 | TW10722_RS0104730 | -
LPLIPAL1A181: Lysophospholipase L1 (2-acylglycerophosphotidate, n-C18:1) | 1-octadec-11-enoyl-sn-glycerol 3-phosphate + Water -> Glycerol 3-phosphate + proton + octadecenoate (n-C18:1) | cytosol | 3.1.1.5 | TW10722_RS0114845 | -
G3PATAI15: anteisopentadecanoyl-glycerol-3-phosphate O-acyltransferase | fa4coa,Anteiso-C15:0 CoA Anteisopentadecanoyl-CoA + Glycerol 3-phosphate + proton -> 1-anteisopentadecanoyl-sn-glycerol 3-phosphate (12-methyl-tetradecanoyl, anteiso-C15) + Coenzyme A | cytosol | 2.3.1.15 | TW10722_RS0120215 or (TW10722_RS0110495 and TW10722_RS0119600) | -
ACOAAGPATAI15: anteisopentadecanoyl-1-acylglycerol-3-phosphate O-acyltransferase | 1-anteisopentadecanoyl-sn-glycerol 3-phosphate (12-methyl-tetradecanoyl, anteiso-C15) + fa4coa,Anteiso-C15:0 CoA Anteisopentadecanoyl-CoA -> Coenzyme A + proton + 1,2-dianteisopentadecanoyl-sn-glycerol 3-phosphate (12-methyl-tetradecanoyl, anteiso-C15) | cytosol | 2.3.1.51 | TW10722_RS0119785 | -
DASYNAI15: anteisopentadecanoyl-phosphatidate cytidylyltransferase | CTP + proton + 1,2-dianteisopentadecanoyl-sn-glycerol 3-phosphate (12-methyl-tetradecanoyl, anteiso-C15) -> CDP-1,2-dianteisopentadecanoylglycerol (12-methyl-tetradecanoyl, anteiso-C15) + Diphosphate | cytosol | 2.7.7.41 | TW10722_RS0106555 or TW10722_RS0121555 | -
PGSAAI15: anteisopentadecanoyl-CDPdiacylglycerolsn-glycerol-3-phosphate 3-phosphatidyltransferase | CDP-1,2-dianteisopentadecanoylglycerol (12-methyl-tetradecanoyl, anteiso-C15) + Glycerol 3-phosphate -> CMP + proton + Phosphatidylglycerophosphate (12-methyl-tetradecanoyl, anteiso-C15) | cytosol | 2.7.8.5 | TW10722_RS0121560 or TW10722_RS0121195 | -
PGPPAI15: anteisopentadecanoyl-Phosphatidylglycerophosphate phosphohydrolase | Water + Phosphatidylglycerophosphate (12-methyl-tetradecanoyl, anteiso-C15) -> Phosphatidylglycerol (12-methyl-tetradecanoyl, anteiso-C15) + hydrogenphosphate | cytosol | 3.1.3.27 | TW10722_RS0112130 or TW10722_RS0117175 | -
PSSAAI15: anteisopentadecanoyl-CDPdiacylglycerol-serine O-phosphatidyltransferase | CDP-1,2-dianteisopentadecanoylglycerol (12-methyl-tetradecanoyl, anteiso-C15) + L-serine -> CMP + proton + Phosphatidylserine (12-methyl-tetradecanoyl, anteiso-C15) | cytosol | 2.7.8.8 | TW10722_RS0114135 | -
PSDAI15: anteisopentadecanoyl-phosphatidylserine decarboxylase | proton + Phosphatidylserine (12-methyl-tetradecanoyl, anteiso-C15) -> Carbon dioxide + Phosphatidylethanolamine (12-methyl-tetradecanoyl, anteiso-C15) | cytosol | 4.1.1.65 | TW10722_RS0104730 | -
G3PATAI17: anteisoheptadecanoyl-glycerol-3-phosphate O-acyltransferase | fa12coa,Anteiso-C17:0 CoA Anteisoheptadecanoyl-CoA + Glycerol 3-phosphate -> 1-anteisoheptadecanoyl-sn-glycerol 3-phosphate (14-methyl-hexadecanoyl, anteiso-C17) + Coenzyme A | cytosol | 2.3.1.15 | TW10722_RS0120215 or (TW10722_RS0110495 and TW10722_RS0119600) | -
ACOAAGPATAI17: anteisoheptadecanoyl-1-acylglycerol-3-phosphate O-acyltransferase | 1-anteisoheptadecanoyl-sn-glycerol 3-phosphate (14-methyl-hexadecanoyl, anteiso-C17) + fa12coa,Anteiso-C17:0 CoA Anteisoheptadecanoyl-CoA -> Coenzyme A + 1,2-dianteisoheptadecanoyl-sn-glycerol 3-phosphate (14-methyl-hexadecanoyl, anteiso-C17) | cytosol | 2.3.1.51 | TW10722_RS0119785 | -
DASYNAI17: anteisoheptadecanoyl-phosphatidate cytidylyltransferase | CTP + proton + 1,2-dianteisoheptadecanoyl-sn-glycerol 3-phosphate (14-methyl-hexadecanoyl, anteiso-C17) -> CDP-1,2-dianteisoheptadecanoylglycerol (14-methyl-hexadecanoyl, anteiso-C17) + Diphosphate | cytosol | 2.7.7.41 | TW10722_RS0121555 or TW10722_RS0106555 | -